A KEGG organism pathway
Organism: Phaeobacter sp. LSS9 (Prokaryotes > Bacteria > Alphaproteobacteria > Phaeobacter)
Derived from the reference map by orthology, which does not show that the pathway is active here.

Reaction sequence 1:
(1) Pyruvate => (S)-2-Acetolactate. (S)-2-Acetolactate + CO2 <=> 2 Pyruvate (R00226, EC 2.2.1.6). Catalysed by acetolactate synthase I/II/III large subunit: D1820_02205, D1820_05580, D1820_17530; acetolactate synthase I/III small subunit: D1820_05585.
(2) (S)-2-Acetolactate <=> 3-Hydroxy-3-methyl-2-oxobutanoic acid (R05071, EC 1.1.1.86). Catalysed by ketol-acid reductoisomerase: D1820_16395.
(3) 3-Hydroxy-3-methyl-2-oxobutanoic acid => (R)-2,3-Dihydroxy-3-methylbutanoate. (R)-2,3-Dihydroxy-3-methylbutanoate + NADP+ <=> 3-Hydroxy-3-methyl-2-oxobutanoic acid + NADPH + H+ (R04440, EC 1.1.1.86). Catalysed by ketol-acid reductoisomerase: D1820_16395.
- Alternative to steps 2-3: (S)-2-Acetolactate => (R)-2,3-Dihydroxy-3-methylbutanoate. (R)-2,3-Dihydroxy-3-methylbutanoate + NADP+ <=> (S)-2-Acetolactate + NADPH + H+ (R04439, EC 1.1.1.86). Catalysed by ketol-acid reductoisomerase: D1820_16395.
(4) (R)-2,3-Dihydroxy-3-methylbutanoate => 3-Methyl-2-oxobutanoic acid. (R)-2,3-Dihydroxy-3-methylbutanoate <=> 3-Methyl-2-oxobutanoic acid + H2O (R04441, EC 4.2.1.9). Catalysed by dihydroxy-acid dehydratase: D1820_09435.
(5) 3-Methyl-2-oxobutanoic acid <=> L-Valine. L-Valine + 2-Oxoglutarate <=> 3-Methyl-2-oxobutanoic acid + L-Glutamate (R01214, EC 2.6.1.42). Catalysed by branched-chain amino acid aminotransferase: D1820_12025, D1820_12450, D1820_14870.
(6) New starting compound: 2-Oxobutanoate => (S)-2-Aceto-2-hydroxybutanoate. Pyruvate + 2-Oxobutanoate <=> (S)-2-Aceto-2-hydroxybutanoate + CO2 (R08648, EC 2.2.1.6). Catalysed by acetolactate synthase I/II/III large subunit: D1820_02205, D1820_05580, D1820_17530; acetolactate synthase I/III small subunit: D1820_05585.
(7) (S)-2-Aceto-2-hydroxybutanoate <=> (R)-3-Hydroxy-3-methyl-2-oxopentanoate (R05069, EC 1.1.1.86). Catalysed by ketol-acid reductoisomerase: D1820_16395.
(8) (R)-3-Hydroxy-3-methyl-2-oxopentanoate => (R)-2,3-Dihydroxy-3-methylpentanoate. (R)-2,3-Dihydroxy-3-methylpentanoate + NADP+ <=> (R)-3-Hydroxy-3-methyl-2-oxopentanoate + NADPH + H+ (R05068, EC 1.1.1.86). Catalysed by ketol-acid reductoisomerase: D1820_16395.
(9) (R)-2,3-Dihydroxy-3-methylpentanoate => (S)-3-Methyl-2-oxopentanoic acid. (R)-2,3-Dihydroxy-3-methylpentanoate <=> (S)-3-Methyl-2-oxopentanoic acid + H2O (R05070, EC 4.2.1.9). Catalysed by dihydroxy-acid dehydratase: D1820_09435.
(10) (S)-3-Methyl-2-oxopentanoic acid <=> L-Isoleucine. L-Isoleucine + 2-Oxoglutarate <=> (S)-3-Methyl-2-oxopentanoic acid + L-Glutamate (R02199, EC 2.6.1.42). Catalysed by branched-chain amino acid aminotransferase: D1820_12025, D1820_12450, D1820_14870.

Reaction sequence 2:
(1) Oxaloacetate + Acetyl-CoA => Citrate. Citrate + CoA <=> Acetyl-CoA + H2O + Oxaloacetate (R00351, EC 2.3.3.1). Catalysed by citrate synthase: gltA (D1820_04455), D1820_09130.
(2) Citrate => Isocitrate. Citrate <=> cis-Aconitate + H2O (R01325, EC 4.2.1.3). Catalysed by aconitate hydratase: acnA (D1820_05015). Then: Isocitrate <=> cis-Aconitate + H2O (R01900, EC 4.2.1.3). Catalysed by aconitate hydratase: acnA. Alternatively: Citrate <=> Isocitrate (R01324, EC 4.2.1.3). Catalysed by aconitate hydratase: acnA.
(3) Isocitrate => 2-Oxoglutarate. Isocitrate + NADP+ <=> Oxalosuccinate + NADPH + H+ (R01899, EC 1.1.1.42). Catalysed by isocitrate dehydrogenase: D1820_08880. Then: Oxalosuccinate <=> 2-Oxoglutarate + CO2 (R00268, EC 1.1.1.42). Catalysed by isocitrate dehydrogenase: D1820_08880. Alternatively: Isocitrate + NADP+ <=> 2-Oxoglutarate + CO2 + NADPH + H+ (R00267, EC 1.1.1.42). Catalysed by isocitrate dehydrogenase: D1820_08880.

Reaction sequence 3:
(1) L-Glutamate => N-Acetyl-L-glutamate. Acetyl-CoA + L-Glutamate <=> CoA + N-Acetyl-L-glutamate (R00259, EC 2.3.1.1). Catalysed by glutamate N-acetyltransferase / amino-acid N-acetyltransferase: argJ (D1820_12270).
(2) N-Acetyl-L-glutamate => N-Acetyl-L-glutamate 5-phosphate. ATP + N-Acetyl-L-glutamate <=> ADP + N-Acetyl-L-glutamate 5-phosphate (R02649, EC 2.7.2.8). Catalysed by acetylglutamate kinase: argB (D1820_10085).
(3) N-Acetyl-L-glutamate 5-phosphate => N-Acetyl-L-glutamate 5-semialdehyde. N-Acetyl-L-glutamate 5-semialdehyde + Orthophosphate + NADP+ <=> N-Acetyl-L-glutamate 5-phosphate + NADPH + H+ (R03443, EC 1.2.1.38). Catalysed by N-acetyl-gamma-glutamyl-phosphate reductase: D1820_04495.
(4) N-Acetyl-L-glutamate 5-semialdehyde => N-Acetylornithine. N-Acetylornithine + 2-Oxoglutarate <=> N-Acetyl-L-glutamate 5-semialdehyde + L-Glutamate (R02283, EC 2.6.1.11). Catalysed by acetylornithine/N-succinyldiaminopimelate aminotransferase: D1820_07010.
(5) N-Acetylornithine => L-Ornithine. N-Acetylornithine + H2O <=> Acetate + L-Ornithine (R00669, EC 3.5.1.16). Catalysed by acetylornithine deacetylase: argE (D1820_00830), argE (D1820_16990). Alternatively: N-Acetylornithine + L-Glutamate <=> L-Ornithine + N-Acetyl-L-glutamate (R02282, EC 2.3.1.35). Catalysed by glutamate N-acetyltransferase / amino-acid N-acetyltransferase: argJ.

Reaction sequence 4:
(1) 3-Methyl-2-oxobutanoic acid + Acetyl-CoA => alpha-Isopropylmalate. alpha-Isopropylmalate + CoA <=> Acetyl-CoA + 3-Methyl-2-oxobutanoic acid + H2O (R01213, EC 2.3.3.13). Catalysed by 2-isopropylmalate synthase: D1820_04205, D1820_07940.
(2) alpha-Isopropylmalate => (2R,3S)-3-Isopropylmalate. alpha-Isopropylmalate <=> 2-Isopropylmaleate + H2O (R03968, EC 4.2.1.33). Catalysed by 3-isopropylmalate/(R)-2-methylmalate dehydratase large subunit: leuC (D1820_09580); 3-isopropylmalate/(R)-2-methylmalate dehydratase small subunit: leuD (D1820_09585). Then: (2R,3S)-3-Isopropylmalate <=> 2-Isopropylmaleate + H2O (R04001, EC 4.2.1.33). Catalysed by 3-isopropylmalate/(R)-2-methylmalate dehydratase large subunit: leuC; 3-isopropylmalate/(R)-2-methylmalate dehydratase small subunit: leuD.
(3) (2R,3S)-3-Isopropylmalate => 4-Methyl-2-oxopentanoate. (2R,3S)-3-Isopropylmalate + NAD+ <=> (2S)-2-Isopropyl-3-oxosuccinate + NADH + H+ (R04426, EC 1.1.1.85). Catalysed by 3-isopropylmalate dehydrogenase: leuB (D1820_09605). Then: 4-Methyl-2-oxopentanoate + CO2 <=> (2S)-2-Isopropyl-3-oxosuccinate (R01652). Non-enzymatic.

Reaction sequence 5 (genes listed for only part of it):
(1) Pyruvate => (R)-2-Methylmalate. Reaction R07399. No gene is listed for this step.
(2) (R)-2-Methylmalate => 2-Methylmaleate. (R)-2-Methylmalate <=> 2-Methylmaleate + H2O (R03896, EC 4.2.1.35). Catalysed by 3-isopropylmalate/(R)-2-methylmalate dehydratase large subunit: leuC; 3-isopropylmalate/(R)-2-methylmalate dehydratase small subunit: leuD.
(3) 2-Methylmaleate => D-erythro-3-Methylmalate. 2-Methylmaleate + H2O <=> D-erythro-3-Methylmalate (R03898, EC 4.2.1.35). Catalysed by 3-isopropylmalate/(R)-2-methylmalate dehydratase large subunit: leuC; 3-isopropylmalate/(R)-2-methylmalate dehydratase small subunit: leuD.
(4) D-erythro-3-Methylmalate => 2-Oxobutanoate. 2-Oxobutanoate + CO2 + NADH + H+ <=> D-erythro-3-Methylmalate + NAD+ (R00994, EC 1.1.1.85). Catalysed by 3-isopropylmalate dehydrogenase: leuB.

Further reactions:
- L-Aspartate => 4-Phospho-L-aspartate. ATP + L-Aspartate <=> ADP + 4-Phospho-L-aspartate (R00480, EC 2.7.2.4). Catalysed by aspartate kinase: D1820_06645.
- 4-Phospho-L-aspartate => L-Aspartate 4-semialdehyde. L-Aspartate 4-semialdehyde + Orthophosphate + NADP+ <=> 4-Phospho-L-aspartate + NADPH + H+ (R02291, EC 1.2.1.11). Catalysed by aspartate-semialdehyde dehydrogenase: D1820_13785.
- Links 2-Oxoglutarate + L-Phenylalanine and L-Glutamate + Phenylpyruvate. L-Phenylalanine + 2-Oxoglutarate <=> Phenylpyruvate + L-Glutamate (R00694, EC 2.6.1.1). Catalysed by aspartate aminotransferase: D1820_06085; aspartate aminotransferase: D1820_09400.
- Links 2-Oxoglutarate + L-Tyrosine and L-Glutamate + 3-(4-Hydroxyphenyl)pyruvate. L-Tyrosine + 2-Oxoglutarate <=> 3-(4-Hydroxyphenyl)pyruvate + L-Glutamate (R00734, EC 2.6.1.1). Catalysed by aspartate aminotransferase: D1820_06085; aspartate aminotransferase: D1820_09400.
- 2-Oxoglutarate => Succinyl-CoA. 2-Oxoglutarate + CoA + NAD+ <=> Succinyl-CoA + CO2 + NADH + H+ (R08549, EC 1.2.1.105). Catalysed by 2-oxoglutarate dehydrogenase E1 component: D1820_14655; dihydrolipoyl dehydrogenase: lpdA (D1820_04650), lpdA (D1820_14630), lpdA (D1820_18735); 2-oxoglutarate dehydrogenase E2 component (dihydrolipoamide succinyltransferase): D1820_14650.
- 2-Oxoadipate => Glutaryl-CoA. 2-Oxoadipate + CoA + NAD+ <=> Glutaryl-CoA + CO2 + NADH + H+ (R01933, EC 1.2.1.-). Catalysed by dihydrolipoyl dehydrogenase: lpdA; 2-oxoglutarate dehydrogenase E2 component (dihydrolipoamide succinyltransferase): D1820_14650.
- Pyruvate => Acetyl-CoA. Pyruvate + CoA + NAD+ <=> Acetyl-CoA + CO2 + NADH + H+ (R00209, EC 1.2.1.104). Catalysed by pyruvate dehydrogenase E1 component subunit alpha: pdhA (D1820_04730); pyruvate dehydrogenase E1 component subunit beta: D1820_04735; pyruvate dehydrogenase E1 component: D1820_04270; dihydrolipoyl dehydrogenase: lpdA; pyruvate dehydrogenase E2 component (dihydrolipoyllysine-residue acetyltransferase): D1820_04740.
- 3-Methyl-2-oxobutanoic acid => 2-Methylpropanoyl-CoA. 3-Methyl-2-oxobutanoic acid + CoA + NAD+ <=> 2-Methylpropanoyl-CoA + CO2 + NADH + H+ (R01210, EC 1.2.1.25). Catalysed by dihydrolipoyl dehydrogenase: lpdA; 2-oxoisovalerate dehydrogenase E1 component: D1820_11605.
- 2-Oxobutanoate <=> (S)-2-Aminobutanoate. (S)-2-Aminobutanoate + 2-Oxoglutarate <=> 2-Oxobutanoate + L-Glutamate (R10991, EC 2.6.1.42). Catalysed by branched-chain amino acid aminotransferase: D1820_12025, D1820_12450, D1820_14870.
- (S)-3-Methyl-2-oxopentanoic acid => (S)-2-Methylbutanoyl-CoA. (S)-3-Methyl-2-oxopentanoic acid + CoA + NAD+ <=> (S)-2-Methylbutanoyl-CoA + CO2 + NADH + H+ (R03171, EC 1.2.1.25). Catalysed by dihydrolipoyl dehydrogenase: lpdA; 2-oxoisovalerate dehydrogenase E1 component: D1820_11605.
- Oxaloacetate <=> L-Aspartate. L-Aspartate + 2-Oxoglutarate <=> Oxaloacetate + L-Glutamate (R00355, EC 2.6.1.1). Catalysed by aspartate aminotransferase: D1820_06085; aspartate aminotransferase: D1820_09400.
- alpha-Isopropylmalate => (2R,3S)-3-Isopropylmalate. (2R,3S)-3-Isopropylmalate <=> alpha-Isopropylmalate (R10170, EC 4.2.1.33). Catalysed by 3-isopropylmalate/(R)-2-methylmalate dehydratase large subunit: leuC; 3-isopropylmalate/(R)-2-methylmalate dehydratase small subunit: leuD.
- (2R,3S)-3-Isopropylmalate => 4-Methyl-2-oxopentanoate. (2R,3S)-3-Isopropylmalate + NAD+ <=> 4-Methyl-2-oxopentanoate + CO2 + NADH + H+ (R10052, EC 1.1.1.85). Catalysed by 3-isopropylmalate dehydrogenase: leuB.
- 4-Methyl-2-oxopentanoate <=> L-Leucine. L-Leucine + 2-Oxoglutarate <=> 4-Methyl-2-oxopentanoate + L-Glutamate (R01090, EC 2.6.1.42). Catalysed by branched-chain amino acid aminotransferase: D1820_12025, D1820_12450, D1820_14870.
- 4-Methyl-2-oxopentanoate => 3-Methylbutanoyl-CoA. 4-Methyl-2-oxopentanoate + CoA + NAD+ <=> 3-Methylbutanoyl-CoA + CO2 + NADH + H+ (R01651, EC 1.2.1.25). Catalysed by dihydrolipoyl dehydrogenase: lpdA; 2-oxoisovalerate dehydrogenase E1 component: D1820_11605.
- L-Alanine <=> Pyruvate. L-Alanine + Glyoxylate <=> Pyruvate + Glycine (R00369, EC 2.6.1.44). Catalysed by alanine-glyoxylate transaminase / serine-glyoxylate transaminase / serine-pyruvate transaminase: D1820_06865.
- 2-(2'-Methylthio)ethylmalic acid <=> 3-(2'-Methylthio)ethylmalic acid (R08620, EC 4.2.1.170). Catalysed by 3-isopropylmalate/(R)-2-methylmalate dehydratase large subunit: leuC.
- Links 2-Oxo-5-methylthiopentanoic acid and Homomethionine. 2-Oxo-5-methylthiopentanoic acid + L-Amino acid <=> Homomethionine + 2-Oxo acid (R08622, EC 2.6.1.-). Catalysed by branched-chain amino acid aminotransferase: D1820_12025, D1820_12450, D1820_14870.
- 2-(3'-Methylthio)propylmalic acid <=> 3-(3'-Methylthio)propylmalic acid (R08624, EC 4.2.1.170). Catalysed by 3-isopropylmalate/(R)-2-methylmalate dehydratase large subunit: leuC.
- Links 2-Oxo-6-methylthiohexanoic acid and Dihomomethionine. 2-Oxo-6-methylthiohexanoic acid + L-Amino acid <=> Dihomomethionine + 2-Oxo acid (R08626, EC 2.6.1.-). Catalysed by branched-chain amino acid aminotransferase: D1820_12025, D1820_12450, D1820_14870.
- 2-(4'-Methylthio)butylmalic acid <=> 3-(4'-Methylthio)butylmalic acid (R08628, EC 4.2.1.170). Catalysed by 3-isopropylmalate/(R)-2-methylmalate dehydratase large subunit: leuC.
- 2-(5'-Methylthio)pentylmalic acid <=> 3-(5'-Methylthio)pentylmalic acid (R08634, EC 4.2.1.170). Catalysed by 3-isopropylmalate/(R)-2-methylmalate dehydratase large subunit: leuC.
- 2-(6'-Methylthio)hexylmalic acid <=> 3-(6'-Methylthio)hexylmalic acid (R08641, EC 4.2.1.170). Catalysed by 3-isopropylmalate/(R)-2-methylmalate dehydratase large subunit: leuC.
- 2-(7'-Methylthio)heptylmalic acid <=> 3-(7'-Methylthio)heptylmalic acid (R08645, EC 4.2.1.170). Catalysed by 3-isopropylmalate/(R)-2-methylmalate dehydratase large subunit: leuC.

Name of this pathway: 2-Oxocarboxylic acid metabolism - Phaeobacter sp. LSS9
KEGG pathway phq01210
Class: Pathway map

Modules complete in this genome:
- Valine/isoleucine biosynthesis, pyruvate => valine / 2-oxobutanoate => isoleucine (M00019)
- Ornithine biosynthesis, glutamate => ornithine (M00028)
- Citrate cycle, first carbon oxidation, oxaloacetate => 2-oxoglutarate (M00010)
- Citrate cycle, second carbon oxidation, 2-oxoglutarate => oxaloacetate (M00011)
- Leucine biosynthesis, 2-oxoisovalerate => 2-oxoisocaproate (M00432)
- Pyruvate oxidation, pyruvate => acetyl-CoA (M00307)
